Tryptophan metabolism in Lactiplantibacillus plantarum
Subsystem of Lactobacillus plantarum strain BLS41 (Tjmoutinho/Lactobacillus), a genome-scale metabolic model of Lactiplantibacillus plantarum. It holds 3 reactions and 2 genes.
The model file names no subsystems; reactions are grouped by the subsystem or pathway that their identifiers have in BiGG, VMH, KEGG or MetaCyc, so a group may be only a fragment of its pathway.

- H2O + NADP + 5-(2'-Formylethyl)-4,6-dihydroxypicolinate <-> NADPH + 2 H+ + 5-(2'-Carboxyethyl)-4,6-dihydroxypicolinate in the cytosol. rxn03366 (EC 1.2.1.-), encoded by 1590_._468_._peg_._1092.
- H2O + NAD + 5-(2'-Formylethyl)-4,6-dihydroxypicolinate <-> NADH + 2 H+ + 5-(2'-Carboxyethyl)-4,6-dihydroxypicolinate in the cytosol. rxn03365 (EC 1.2.1.-), encoded by 1590_._468_._peg_._1092.
- H2O + Indole-3-acetamide -> NH3 + Indoleacetate in the cytosol. Indole-3-acetamide amidohydrolase (EC 3.5.1.4), encoded by 1590_._468_._peg_._2346.